Path2Models BMID000000142039: Ethylbenzene degradation
Organism: Renibacterium salmoninarum (strain ATCC 33209 / DSM 20767 / JCM 11484 / NBRC 15589 / NCIMB 2235)
2 reactions and 3 genes.
The model assigns no subsystems; reactions are grouped by the KEGG pathway of their KEGG reaction, so a group may be only a fragment of its pathway. Arrows are two-way because the pipeline did not curate directions.

reaction | equation | compartment | EC | gene rule | PMID
MNXR59866_i: R05506 | CoA + 3-oxo-3-phenylpropionyl-CoA <=> acetyl-CoA(4-) + benzoyl-CoA | intracellular | 2.3.1.-, 2.3.1.16 | RSal33209_2384 or RSal33209_2690 | -
MNXR16109_i: R05440 | H(+) + NADH(2-) + ethylbenzene + dioxygen <=> cis-1,2-dihydro-3-ethylcatechol + NAD(+) | intracellular | 1.14.12.- | RSal33209_2237 | -